Chloroalkane and chloroalkene degradation in Streptomyces griseus subsp. griseus (strain JCM 4626 / NBRC 13350)
Subsystem of Path2Models BMID000000140768, a genome-scale metabolic model of Streptomyces griseus subsp. griseus (strain JCM 4626 / NBRC 13350). It holds 8 reactions and 11 genes.
The model assigns no subsystems; reactions are grouped by the KEGG pathway of their KEGG reaction, so a group may be only a fragment of its pathway. Arrows are two-way because the pipeline did not curate directions.

1. Chloroacetic acid halidohydrolase (MNXR9912_i), EC 3.8.1.10, 3.8.1.2, 3.8.1.3, 3.8.1.9
   H(+) + glycolate + Cl(-) <-> chloroacetate + H2O  (intracellular)
   Genes: SGR_2516
   KEGG R05287

2. Chloroacetaldehyde:NAD+ oxidoreductase (MNXR16009_i), EC 1.2.1.-, 1.2.1.3
   2 H(+) + NADH(2-) + chloroacetate <-> chloroacetaldehyde + H2O + NAD(+)  (intracellular)
   Genes: SGR_2630 or SGR_351 or SGR_5794 or SGR_6067
   KEGG R05286

3. trans-3-Chloro-2-propene-1-ol:NAD+ oxidoreductase (MNXR15972_i), EC 1.1.1.1
   H(+) + NADH(2-) + trans-3-Chloroallyl aldehyde <-> 3-chloroprop-2-en-1-ol + NAD(+)  (intracellular)
   Genes: SGR_3049 or SGR_5208 or SGR_5795 or SGR_621 or SGR_6657
   KEGG R05233

4. cis-3-chloro-2-propene-1-ol:NAD+ oxidoreductase (MNXR15973_i), EC 1.1.1.1
   H(+) + NADH(2-) + cis-3-Chloroallyl aldehyde <-> cis-3-chloroprop-2-en-1-ol + NAD(+)  (intracellular)
   Genes: SGR_3049 or SGR_5208 or SGR_5795 or SGR_621 or SGR_6657
   KEGG R05234

5. toluene dioxygenase (MNXR61047_i), EC 1.14.12.11
   4 H(+) + 3 Cl(-) + glyoxylate + NAD(+) <-> H(+) + NADH(2-) + trichloroethene + H2O + dioxygen  (intracellular)
   Genes: SGR_5597
   KEGG R09151

6. toluene dioxygenase (MNXR61048_i), EC 1.14.12.11
   5 H(+) + 2 formate + 3 Cl(-) + NAD(+) <-> H(+) + NADH(2-) + trichloroethene + 2 H2O + dioxygen  (intracellular)
   Genes: SGR_5597
   KEGG R09152

7. R05237 (MNXR15975_i), EC 1.2.1.3
   H2O + trans-3-Chloroallyl aldehyde <-> 2 H(+) + 3-chloroacrylate  (intracellular)
   Genes: SGR_2630 or SGR_351 or SGR_5794 or SGR_6067
   KEGG R05237

8. R05238 (MNXR59811_i), EC 1.2.1.3
   H2O + cis-3-Chloroallyl aldehyde <-> 2 H(+) + cis-3-Chloroacrylic acid  (intracellular)
   Genes: SGR_2630 or SGR_351 or SGR_5794 or SGR_6067
   KEGG R05238

Genes: SGR_2516, SGR_3049, SGR_5208, SGR_5795, SGR_621, SGR_6657, SGR_2630, SGR_351, SGR_5794, SGR_6067, SGR_5597